One subsystem of MGYG000308428.gff (ParkinsonLab/ChickenGIT_modeling), a genome-scale metabolic model of an organism or community that the file does not name: 4 reactions and 3 genes.

- Phosphate + Acetyl-CoA ⇌ CoA + Acetylphosphate in the cytosol. acetyl-CoA:phosphate acetyltransferase (EC 2.3.1.8), encoded by MGYG000308428_19_10822_9833.
- ATP + Acetate ⇌ ADP + Acetylphosphate in the cytosol. ATP:acetate phosphotransferase (EC 2.7.2.1), encoded by MGYG000308428_19_9769_8573.
- NADP + 5-10-Methylenetetrahydrofolate ⇌ NADPH + 5-10-Methenyltetrahydrofolate in the cytosol. 5,10-methylenetetrahydrofolate:NADP+ oxidoreductase (EC 1.5.1.5), encoded by MGYG000308428_10_17788_18594.
- H2O + 5-10-Methenyltetrahydrofolate ⇌ H+ + 10-Formyltetrahydrofolate in the cytosol. 5,10-Methenyltetrahydrofolate 5-hydrolase(decyclizing) (EC 3.5.4.9), encoded by MGYG000308428_10_17788_18594.

Genes: MGYG000308428_19_10822_9833, MGYG000308428_19_9769_8573, MGYG000308428_10_17788_18594

Subsystem: purine nucleobases degradation II (anaerobic)